One subsystem of Shewanella_sp._MR-4_SEED_model (yw595/SEED), a genome-scale metabolic model of Shewanella sp.: 6 reactions and 7 genes.

1. 2-Phospho-D-glycerate hydro-lyase, EC 4.2.1.11
   2-Phospho-D-glycerate ⇌ H2O + Phosphoenolpyruvate  (cytosol)
   Genes: peg.1063

2. D-Fructose-1,6-bisphosphate 1-phosphohydrolase, EC 3.1.3.11
   H2O + D-fructose-1,6-bisphosphate → Phosphate + H+ + D-fructose-6-phosphate  (cytosol)
   Genes: peg.621

3. 2-Phospho-D-glycerate 2,3-phosphomutase, EC 5.4.2.4
   2-Phospho-D-glycerate ⇌ 3-Phosphoglycerate  (cytosol)
   Genes: peg.47

4. ATP:3-phospho-D-glycerate 1-phosphotransferase, EC 2.7.2.3
   ATP + H+ + 3-Phosphoglycerate ⇌ ADP + 1,3-Bisphospho-D-glycerate  (cytosol)
   Genes: peg.739

5. D-Glyceraldehyde-3-phosphate:NAD+ oxidoreductase(phosphorylating), EC 1.2.1.13
   NADH + 1,3-Bisphospho-D-glycerate → NAD + Phosphate + Glyceraldehyde3-phosphate  (cytosol)
   Genes: (peg.1924) or (peg.516)

6. D-Glyceraldehyde-3-phosphate:NADP+ oxidoreductase(phosphorylating), EC 1.2.1.12
   NADPH + 1,3-Bisphospho-D-glycerate → NADP + Phosphate + Glyceraldehyde3-phosphate  (cytosol)
   Genes: peg.1922

Subsystem: Glycolysis and Gluconeogenesis